Carotenoid biosynthesis in Staphylococcus aureus Bmb9393
Subsystem of 1321369.3 (emmamglass/PATHGENN), a genome-scale metabolic model of Staphylococcus aureus Bmb9393. It holds 3 reactions and 2 genes.
The model file names no subsystems; reactions are grouped by the subsystem or pathway that their identifiers have in BiGG, VMH, KEGG or MetaCyc, so a group may be only a fragment of its pathway.
The model names genes by KEGG entries, such as suk:SAA6008_02601. These are probably homologs, not this organism's own genes.

1. Presqualene-Diphosphate Diphosphate-Lyase (15-Cis-4,4'-Diapophytoene-Forming), EC 2.5.1.96
   Presqualene diphosphate => PPi + H+ + Dehydrosqualene  (cytosol)
   Genes: suk:SAA6008_02601

2. 4,4'-Diapophytoene:Fad Oxidoreductase, EC 1.3.8.2
   Dehydrosqualene => 4,4'-Diaponeurosporene + 6 H+  (cytosol)
   Genes: saur:SABB_01123

3. 4,4'-Diapophytoene:Fad Oxidoreductase, EC 1.3.8.2
   FADH2 + (4E,6E,8E,10E,12E,14E,16E,18E,20E)-2,6,10,15,19,23-hexamethyltetracosa-2,4,6,8,10,12,14,16,18,20,22-undecaene => 4,4'-Diaponeurosporene + FAD  (cytosol)
   Genes: saur:SABB_01123

Genes: suk:SAA6008_02601, saur:SABB_01123